# 2-Oxocarboxylic acid metabolism - Kineothrix sedimenti
KEGG pathway ksi01210
Organism: Kineothrix sedimenti (Prokaryotes > Bacteria > Clostridia > Kineothrix)
Genes are placed on KEGG's reference pathway by orthology. The organism may not use every step.
Only part of this genome's gene assignments is listed here.
Class: Pathway map

Valine/isoleucine biosynthesis, pyruvate => valine / 2-oxobutanoate => isoleucine (module M00019, complete in this genome):
1. Pyruvate => (S)-2-Acetolactate. (S)-2-Acetolactate + CO2 <=> 2 Pyruvate (R00226, EC 2.2.1.6). Catalysed by acetolactate synthase I/II/III large subunit: ilvB (V6984_11250), ilvB (V6984_13355); acetolactate synthase I/III small subunit: ilvN (V6984_11255), ilvN (V6984_11260).
2. (S)-2-Acetolactate <=> 3-Hydroxy-3-methyl-2-oxobutanoic acid (R05071, EC 1.1.1.86). Catalysed by ketol-acid reductoisomerase: ilvC (V6984_11265).
3. 3-Hydroxy-3-methyl-2-oxobutanoic acid => (R)-2,3-Dihydroxy-3-methylbutanoate. (R)-2,3-Dihydroxy-3-methylbutanoate + NADP+ <=> 3-Hydroxy-3-methyl-2-oxobutanoic acid + NADPH + H+ (R04440, EC 1.1.1.86). Catalysed by ketol-acid reductoisomerase: ilvC.
- Alternative to steps 2-3: (S)-2-Acetolactate => (R)-2,3-Dihydroxy-3-methylbutanoate. (R)-2,3-Dihydroxy-3-methylbutanoate + NADP+ <=> (S)-2-Acetolactate + NADPH + H+ (R04439, EC 1.1.1.86). Catalysed by ketol-acid reductoisomerase: ilvC.
4. (R)-2,3-Dihydroxy-3-methylbutanoate => 3-Methyl-2-oxobutanoic acid. (R)-2,3-Dihydroxy-3-methylbutanoate <=> 3-Methyl-2-oxobutanoic acid + H2O (R04441, EC 4.2.1.9). Catalysed by dihydroxy-acid dehydratase: ilvD (V6984_00810), ilvD (V6984_13360).
5. 3-Methyl-2-oxobutanoic acid <=> L-Valine. Reaction R01214.
6. New starting compound: 2-Oxobutanoate => (S)-2-Aceto-2-hydroxybutanoate. Pyruvate + 2-Oxobutanoate <=> (S)-2-Aceto-2-hydroxybutanoate + CO2 (R08648, EC 2.2.1.6). Catalysed by acetolactate synthase I/II/III large subunit: ilvB; acetolactate synthase I/III small subunit: ilvN.
7. (S)-2-Aceto-2-hydroxybutanoate <=> (R)-3-Hydroxy-3-methyl-2-oxopentanoate (R05069, EC 1.1.1.86). Catalysed by ketol-acid reductoisomerase: ilvC.
8. (R)-3-Hydroxy-3-methyl-2-oxopentanoate => (R)-2,3-Dihydroxy-3-methylpentanoate. (R)-2,3-Dihydroxy-3-methylpentanoate + NADP+ <=> (R)-3-Hydroxy-3-methyl-2-oxopentanoate + NADPH + H+ (R05068, EC 1.1.1.86). Catalysed by ketol-acid reductoisomerase: ilvC.
9. (R)-2,3-Dihydroxy-3-methylpentanoate => (S)-3-Methyl-2-oxopentanoic acid. (R)-2,3-Dihydroxy-3-methylpentanoate <=> (S)-3-Methyl-2-oxopentanoic acid + H2O (R05070, EC 4.2.1.9). Catalysed by dihydroxy-acid dehydratase: ilvD.
10. (S)-3-Methyl-2-oxopentanoic acid <=> L-Isoleucine. Reaction R02199.

Citrate cycle, first carbon oxidation, oxaloacetate => 2-oxoglutarate (module M00010, complete in this genome):
1. Oxaloacetate + Acetyl-CoA => Citrate. Citrate + CoA <=> Acetyl-CoA + H2O + Oxaloacetate (R00351, EC 2.3.3.5). Catalysed by 2-methylcitrate synthase: V6984_13770.
2. Citrate => Isocitrate. Citrate <=> cis-Aconitate + H2O (R01325, EC 4.2.1.3). Catalysed by aconitate hydratase A / 2-methylisocitrate dehydratase: acnA (V6984_09755). Then: Isocitrate <=> cis-Aconitate + H2O (R01900, EC 4.2.1.3). Catalysed by aconitate hydratase A / 2-methylisocitrate dehydratase: acnA. Alternatively: Citrate <=> Isocitrate (R01324, EC 4.2.1.3). Catalysed by aconitate hydratase A / 2-methylisocitrate dehydratase: acnA.
3. Isocitrate => 2-Oxoglutarate. Isocitrate + NADP+ <=> Oxalosuccinate + NADPH + H+ (R01899, EC 1.1.1.42). Catalysed by isocitrate dehydrogenase: V6984_13620. Then: Oxalosuccinate <=> 2-Oxoglutarate + CO2 (R00268, EC 1.1.1.42). Catalysed by isocitrate dehydrogenase: V6984_13620. Alternatively: Isocitrate + NADP+ <=> 2-Oxoglutarate + CO2 + NADPH + H+ (R00267, EC 1.1.1.42). Catalysed by isocitrate dehydrogenase: V6984_13620.

Ornithine biosynthesis, glutamate => ornithine (module M00028, complete in this genome):
1. L-Glutamate => N-Acetyl-L-glutamate. Reaction R00259.
2. N-Acetyl-L-glutamate => N-Acetyl-L-glutamate 5-phosphate. ATP + N-Acetyl-L-glutamate <=> ADP + N-Acetyl-L-glutamate 5-phosphate (R02649, EC 2.7.2.8). Catalysed by acetylglutamate kinase: argB (V6984_17040).
3. N-Acetyl-L-glutamate 5-phosphate => N-Acetyl-L-glutamate 5-semialdehyde. N-Acetyl-L-glutamate 5-semialdehyde + Orthophosphate + NADP+ <=> N-Acetyl-L-glutamate 5-phosphate + NADPH + H+ (R03443, EC 1.2.1.38). Catalysed by N-acetyl-gamma-glutamyl-phosphate reductase: argC (V6984_17060).
4. N-Acetyl-L-glutamate 5-semialdehyde => N-Acetylornithine. N-Acetylornithine + 2-Oxoglutarate <=> N-Acetyl-L-glutamate 5-semialdehyde + L-Glutamate (R02283, EC 2.6.1.11). Catalysed by acetylornithine/N-succinyldiaminopimelate aminotransferase: V6984_17035.
5. N-Acetylornithine => L-Ornithine. Reaction R00669 or R02282.

Leucine biosynthesis, 2-oxoisovalerate => 2-oxoisocaproate (module M00432, complete in this genome):
1. 3-Methyl-2-oxobutanoic acid + Acetyl-CoA => alpha-Isopropylmalate. Reaction R01213.
2. alpha-Isopropylmalate => (2R,3S)-3-Isopropylmalate. alpha-Isopropylmalate <=> 2-Isopropylmaleate + H2O (R03968, EC 4.2.1.33). Catalysed by 3-isopropylmalate/(R)-2-methylmalate dehydratase large subunit: leuC (V6984_11275); 3-isopropylmalate/(R)-2-methylmalate dehydratase small subunit: leuD (V6984_11280). Then: (2R,3S)-3-Isopropylmalate <=> 2-Isopropylmaleate + H2O (R04001, EC 4.2.1.33). Catalysed by 3-isopropylmalate/(R)-2-methylmalate dehydratase large subunit: leuC; 3-isopropylmalate/(R)-2-methylmalate dehydratase small subunit: leuD.
3. (2R,3S)-3-Isopropylmalate => 4-Methyl-2-oxopentanoate. (2R,3S)-3-Isopropylmalate + NAD+ <=> (2S)-2-Isopropyl-3-oxosuccinate + NADH + H+ (R04426, EC 1.1.1.85). Catalysed by 3-isopropylmalate dehydrogenase: leuB (V6984_13365). Then: 4-Methyl-2-oxopentanoate + CO2 <=> (2S)-2-Isopropyl-3-oxosuccinate (R01652). Non-enzymatic.

Isoleucine biosynthesis, pyruvate => 2-oxobutanoate (module M00535, partly present):
1. Pyruvate => (R)-2-Methylmalate. Reaction R07399.
2. (R)-2-Methylmalate => 2-Methylmaleate. (R)-2-Methylmalate <=> 2-Methylmaleate + H2O (R03896, EC 4.2.1.35). Catalysed by 3-isopropylmalate/(R)-2-methylmalate dehydratase large subunit: leuC; 3-isopropylmalate/(R)-2-methylmalate dehydratase small subunit: leuD.
3. 2-Methylmaleate => D-erythro-3-Methylmalate. 2-Methylmaleate + H2O <=> D-erythro-3-Methylmalate (R03898, EC 4.2.1.35). Catalysed by 3-isopropylmalate/(R)-2-methylmalate dehydratase large subunit: leuC; 3-isopropylmalate/(R)-2-methylmalate dehydratase small subunit: leuD.
4. D-erythro-3-Methylmalate => 2-Oxobutanoate. 2-Oxobutanoate + CO2 + NADH + H+ <=> D-erythro-3-Methylmalate + NAD+ (R00994, EC 1.1.1.85). Catalysed by 3-isopropylmalate dehydrogenase: leuB.

Further reactions:
- 4-Phospho-L-aspartate => L-Aspartate 4-semialdehyde. L-Aspartate 4-semialdehyde + Orthophosphate + NADP+ <=> 4-Phospho-L-aspartate + NADPH + H+ (R02291, EC 1.2.1.11). Catalysed by aspartate-semialdehyde dehydrogenase: asd (V6984_11060).
- 2-Oxoglutarate <=> L-Glutamate. L-Alanine + 2-Oxoglutarate <=> Pyruvate + L-Glutamate (R00258, EC 2.6.1.2). Catalysed by alanine-synthesizing transaminase: V6984_20015.
- 2-Oxoglutarate => Succinyl-CoA. 2 Reduced ferredoxin + Succinyl-CoA + CO2 + 2 H+ <=> 2 Oxidized ferredoxin + 2-Oxoglutarate + CoA (R01197, EC 1.2.7.11, 1.2.7.3). Catalysed by 2-oxoglutarate/2-oxoacid ferredoxin oxidoreductase subunit alpha: V6984_14980.
- Pyruvate => Acetyl-CoA. 2 Reduced ferredoxin + Acetyl-CoA + CO2 + 2 H+ <=> 2 Oxidized ferredoxin + Pyruvate + CoA (R01196, EC 1.2.7.1, 1.2.7.11). Catalysed by 2-oxoglutarate/2-oxoacid ferredoxin oxidoreductase subunit alpha: V6984_14980; pyruvate-ferredoxin/flavodoxin oxidoreductase: nifJ (V6984_21080).
- Pyruvate => Acetyl-CoA. Pyruvate + CoA + Oxidized flavodoxin <=> Acetyl-CoA + CO2 + Reduced flavodoxin (R10866, EC 1.2.8.1). Catalysed by pyruvate-ferredoxin/flavodoxin oxidoreductase: nifJ.
- alpha-Isopropylmalate => (2R,3S)-3-Isopropylmalate. (2R,3S)-3-Isopropylmalate <=> alpha-Isopropylmalate (R10170, EC 4.2.1.33). Catalysed by 3-isopropylmalate/(R)-2-methylmalate dehydratase large subunit: leuC; 3-isopropylmalate/(R)-2-methylmalate dehydratase small subunit: leuD.
- (2R,3S)-3-Isopropylmalate => 4-Methyl-2-oxopentanoate. (2R,3S)-3-Isopropylmalate + NAD+ <=> 4-Methyl-2-oxopentanoate + CO2 + NADH + H+ (R10052, EC 1.1.1.85). Catalysed by 3-isopropylmalate dehydrogenase: leuB.
- 2-(2'-Methylthio)ethylmalic acid <=> 3-(2'-Methylthio)ethylmalic acid (R08620, EC 4.2.1.170). Catalysed by 3-isopropylmalate/(R)-2-methylmalate dehydratase large subunit: leuC.
- 2-(3'-Methylthio)propylmalic acid <=> 3-(3'-Methylthio)propylmalic acid (R08624, EC 4.2.1.170). Catalysed by 3-isopropylmalate/(R)-2-methylmalate dehydratase large subunit: leuC.
- 2-(4'-Methylthio)butylmalic acid <=> 3-(4'-Methylthio)butylmalic acid (R08628, EC 4.2.1.170). Catalysed by 3-isopropylmalate/(R)-2-methylmalate dehydratase large subunit: leuC.
- 2-(5'-Methylthio)pentylmalic acid <=> 3-(5'-Methylthio)pentylmalic acid (R08634, EC 4.2.1.170). Catalysed by 3-isopropylmalate/(R)-2-methylmalate dehydratase large subunit: leuC.
- 2-(6'-Methylthio)hexylmalic acid <=> 3-(6'-Methylthio)hexylmalic acid (R08641, EC 4.2.1.170). Catalysed by 3-isopropylmalate/(R)-2-methylmalate dehydratase large subunit: leuC.
- 2-(7'-Methylthio)heptylmalic acid <=> 3-(7'-Methylthio)heptylmalic acid (R08645, EC 4.2.1.170). Catalysed by 3-isopropylmalate/(R)-2-methylmalate dehydratase large subunit: leuC.

Modules complete in this genome:
- Valine/isoleucine biosynthesis, pyruvate => valine / 2-oxobutanoate => isoleucine (M00019)
- Ornithine biosynthesis, glutamate => ornithine (M00028)
- Citrate cycle, first carbon oxidation, oxaloacetate => 2-oxoglutarate (M00010)
- Leucine biosynthesis, 2-oxoisovalerate => 2-oxoisocaproate (M00432)
- Pyruvate oxidation, pyruvate => acetyl-CoA (M00307)
